# Cardiolipin Biosynthesis CL(i-12:0/18:0/i-21:0/a-25:0) (SMP0240019)

Organism: Homo sapiens
Category: Metabolite Pathway / Metabolic

## Reactions among these elements
1. Dihydroxyacetone phosphate + NADH => Glycerol 3-phosphate + NAD; catalyst: Glycerol-3-phosphate dehydrogenase [NAD(+)], cytoplasmic (GPD1)
2. Isododecanoyl-CoA + Glycerol 3-phosphate => Coenzyme A + LysoPA(i-12:0/0:0); catalyst: Glycerol-3-phosphate acyltransferase (GPAM)

## Proteins
Glycerol-3-phosphate dehydrogenase [NAD(+)], cytoplasmic (GPD1, P21695); 1-Acyl-sn-glycerol-3-phosphate acyltransferase epsilon (AGPAT5, Q9NUQ2); Phosphatidate cytidylyltransferase 2 (CDS2, O95674); CDP-diacylglycerol--glycerol-3-phosphate 3-phosphatidyltransferase, mitochondrial (PGS1, Q32NB8); Phosphatidylglycerophosphatase and protein-tyrosine phosphatase 1 (PTPMT1, Q8WUK0); Cardiolipin synthase (CRLS1, Q9UJA2); Glycerol-3-phosphate acyltransferase

## Genes in the diagram
GPAM

## Metabolites
CDP-DG(i-21:0/a-25:0); Coenzyme A; Cytidine monophosphate; Cytidine triphosphate; Dihydroxyacetone phosphate; Glycerol 3-phosphate; Hydrogen Ion; Isododecanoyl-CoA; LysoPA(i-12:0/0:0); NAD; NADH; PG(16:0/16:0); Phosphate; Pyrophosphate; Stearoyl-CoA; Water

## Description
Cardiolipin (CL) is an important component of the inner mitochondrial membrane where it constitutes about 20% of the total lipid composition. It is essential for the optimal function of numerous enzymes that are involved in mitochondrial energy metabolism (Wikipedia). Cardiolipin biosynthesis occurs mainly in the mitochondria, but there also exists an alternative synthesis route for CDP-diacylglycerol that takes place in the endoplasmic reticulum. This second route may supplement this pathway. All membrane-localized enzymes are coloured dark green in the image. First, dihydroxyacetone phosphate (or glycerone phosphate) from glycolysis is used by the cytosolic enzyme glycerol-3-phosphate dehydrogenase [NAD(+)] to synthesize sn-glycerol 3-phosphate. Second, the mitochondrial outer membrane enzyme glycerol-3-phosphate acyltransferase esterifies an acyl-group to the sn-1 position of sn-glycerol 3-phosphate to form 1-acyl-sn-glycerol 3-phosphate (lysophosphatidic acid or LPA). Third, the enzyme 1-acyl-sn-glycerol-3-phosphate acyltransferase converts LPA into phosphatidic acid (PA or 1,2-diacyl-sn-glycerol 3-phosphate) by esterifying an acyl-group to the sn-2 position of the glycerol backbone. PA is then transferred to the inner mitochondrial membrane to continue cardiolipin synthesis. Fourth, magnesium-dependent phosphatidate cytidylyltransferase catalyzes the conversion of PA into CDP-diacylglycerol. Fifth, CDP-diacylglycerol--glycerol-3-phosphate 3-phosphatidyltransferase synthesizes phosphatidylglycerophosphate (PGP). Sixth, phosphatidylglycerophosphatase and protein-tyrosine phosphatase dephosphorylates PGP to form phosphatidylglycerol (PG). Last, cardiolipin synthase catalyzes the synthesis of cardiolipin by transferring a phosphatidyl group from a second CDP-diacylglycerol to PG. It requires a divalent metal cation cofactor.

## References
PMID 16678169, PMID 21173190, PMID 22409430, PMID 18238778, PMID 16460752, PMID 24549054, PMID 7772607, PMID 14702039, PMID 17974005